superpathway of chorismate metabolism in Bacillus subtilis subsp. subtilis str. 168
Subsystem of Bacillus_subtilis_subsp._subtilis_str._168_SEED_model (yw595/SEED), a genome-scale metabolic model of Bacillus subtilis subsp. subtilis str. 168. It holds 3 reactions and 4 genes.
The model file names no subsystems; reactions are grouped by the subsystem or pathway that their identifiers have in BiGG, VMH, KEGG or MetaCyc, so a group may be only a fragment of its pathway.

1. rxn00418, EC 2.7.7.-
   ATP + L-Serine + H+ => PPi + (L-Seryl)adenylate  (cytosol)
   Genes: peg.2681

2. GTP 7,8-8,9-dihydrolase, EC 3.5.4.16
   H2O + GTP => Formate + H+ + 7,8-Dihydroneopterin 3'-triphosphate  (cytosol)
   Genes: (peg.2282) or (peg.335)

3. ATP:2,3-dihydroxybenzoate adenylyltransferase, EC 6.3.2.-
   ATP + H+ + 2,3-Dihydroxybenzoate <=> PPi + (2,3-Dihydroxybenzoyl)adenylate  (cytosol)
   Genes: peg.3204

Genes: peg.2681, peg.2282, peg.335, peg.3204